Pentose phosphate pathway in an organism or community that the file does not name
Subsystem of M_xanthus_model_V5_2 (BondonMickael/M_xanthus-E_coli-Predation), a genome-scale metabolic model of an organism or community that the file does not name. It holds 15 reactions and 15 genes.
The model file names no subsystems; reactions are grouped by the subsystem or pathway that their identifiers have in BiGG, VMH, KEGG or MetaCyc, so a group may be only a fragment of its pathway.

1. beta-D-Glucose:NAD+ 1-oxoreductase (rxn01108_c), EC 1.1.1.47, 1.1.1.118
   beta-D-Glucose + NAD <-> Gluconolactone + H+ + NADH  (cytosol)
   Genes: MXAN_0040 and MXAN_6169

2. beta-D-Glucose:NADP+ 1-oxoreductase (rxn01109_c), EC 1.1.1.47, 1.1.1.119
   beta-D-Glucose + NADP <-> Gluconolactone + H+ + NADPH  (cytosol)
   Genes: MXAN_0040 and MXAN_6169

3. D-glucose:NADP+ 1-oxidoreductase (rxn04945_c), EC 1.1.1.119, 1.1.1.360
   D-Glucose + NADP <-> Gluconolactone + H+ + NADPH  (cytosol)
   Genes: MXAN_0040 and MXAN_6169

4. ATP:D-ribose 5-phosphotransferase (rxn00772_c), EC 2.7.1.15
   ATP + D-Ribose -> ADP + H+ + ribose-5-phosphate  (cytosol)
   Genes: MXAN_3720

5. D-ribose-5-phosphate aldose-ketose-isomerase [c] (rxn00777_c), EC 5.3.1.6
   ribose-5-phosphate <-> D-Ribulose5-phosphate  (cytosol)
   Genes: MXAN_5489 or MXAN_4767 or MXAN_5489

6. D-Ribulose-5-phosphate 3-epimerase (rxn01116_c), EC 5.1.3.1
   D-Ribulose5-phosphate <-> D-Xylulose5-phosphate  (cytosol)
   Genes: MXAN_6297

7. Sedoheptulose-7-phosphate:D-glyceraldehyde-3-phosphate glycolaldehyde transferase [c] (rxn01200_c), EC 2.2.1.1
   Glyceraldehyde3-phosphate + Sedoheptulose7-phosphate <-> ribose-5-phosphate + D-Xylulose5-phosphate  (cytosol)
   Genes: MXAN_7358

8. ATP:D-ribose-5-phosphate diphosphotransferase [c] (rxn00770_c), EC 2.7.6.1
   ATP + ribose-5-phosphate <-> AMP + PRPP  (cytosol)
   Genes: MXAN_5075 and MXAN_7156

9. 6-Phospho-D-glucono-1,5-lactone lactonohydrolase (rxn01476_c), EC 3.1.1.31
   6-phospho-D-glucono-1-5-lactone + H2O -> 6-Phospho-D-gluconate + H+  (cytosol)
   Genes: MXAN_0952 or MXAN_0952

10. 6-Phospho-D-gluconate:NADP+ 2-oxidoreductase (decarboxylating) (rxn01115_c), EC 1.1.1.351, 1.1.1.44
   6-Phospho-D-gluconate + NADP -> CO2 + NADPH + D-Ribulose5-phosphate  (cytosol)
   Genes: MXAN_0951

11. 2-deoxy-D-ribose-5-phosphate acetaldehyde-lyase (D-glyceraldehyde-3-phosphate-forming) [c] (rxn00784_c), EC 4.1.2.4
   deoxyribose-5-phosphate <-> Acetaldehyde + Glyceraldehyde3-phosphate  (cytosol)
   Genes: MXAN_5719

12. sedoheptulose-7-phosphate:D-glyceraldehyde-3-phosphate glyceronetransferase [c] (rxn01333_c), EC 2.2.1.2
   Glyceraldehyde3-phosphate + Sedoheptulose7-phosphate <-> D-Erythrose4-phosphate + D-fructose-6-phosphate  (cytosol)
   Genes: MXAN_5922

13. Deoxyribokinase (rxn01987_c), EC 2.7.1.15
   deoxyribose-5-phosphate + ADP + H+ <-> ATP + Thyminose  (cytosol)
   Genes: MXAN_3720

14. D-Gluconate:(acceptor) 2-oxidoreductase (rxn01279_c), EC 1.1.99.3
   FAD + GLCN + H+ <-> 2-Dehydro-D-gluconate + FADH2  (cytosol)
   Genes: MXAN_1341

15. ATP:D-Gluconate 6-phosphotransferase (rxn01275_c), EC 2.7.1.12
   ATP + GLCN -> 6-Phospho-D-gluconate + ADP + H+  (cytosol)
   Genes: MXAN_0616